# Non-homologous end-joining - Bacillus amyloliquefaciens IT-45
KEGG pathway bami03450
Organism: Bacillus amyloliquefaciens IT-45 (Prokaryotes > Bacteria > Bacilli > Bacillus)
Genes are placed on KEGG's reference pathway by orthology. The organism may not use every step.
Class: Genetic Information Processing > Replication and repair

[Genes]
  KSO_012780: DNA end-binding protein Ku [K10979]
  ligD (KSO_012785): ATP-dependent DNA ligase [K01971; EC 6.5.1.1]
